Streptomycin biosynthesis in Streptococcus sp. FDAARGOS_522
Subsystem of 2420310.3 (emmamglass/PATHGENN), a genome-scale metabolic model of Streptococcus sp. FDAARGOS_522. It holds 6 reactions and 9 genes.
The model file names no subsystems; reactions are grouped by the subsystem or pathway that their identifiers have in BiGG, VMH, KEGG or MetaCyc, so a group may be only a fragment of its pathway.
The model names genes by KEGG entries, such as sag:SAG0994. These are probably homologs, not this organism's own genes.

reaction | equation | compartment | EC | gene rule | PMID
Myo-Inositol-1(Or 4)-Monophosphatase | Inositol 3-phosphate + H2O => Phosphate + L-Inositol | cytosol | 3.1.3.25 | sag:SAG0994 or sak:SAK_1089 | -
Dttp:Alpha-D-Glucose-1-Phosphate Thymidylyltransferase | TTP + Glucose-1-phosphate <=> PPi + dTDPglucose | cytosol | 2.7.7.24 | sag:SAG1200 | -
Dtdp-Glucose 4,6-Dehydratase | dTDPglucose => dTDP-4-oxo-6-deoxy-D-glucose + H2O | cytosol | 4.2.1.46 | sagm:BSA_12770 | -
dTDP-4-dehydro-6-deoxy-D-glucose 3,5-epimerase | dTDP-4-oxo-6-deoxy-D-glucose <=> dTDP-4-oxo-L-rhamnose | cytosol | 5.1.3.13 | sagm:BSA_12780 | -
Dtdp-4-Dehydrorhamnose Reductase | dTDP-4-oxo-L-rhamnose + NADPH + H+ <=> dTDP-rhamnose + NADP | cytosol | 1.1.1.133 | sak:SAK_1459 | -
Hexokinase | ATP + D-Glucose <=> ADP + H+ + D-glucose-6-phosphate | cytosol | 2.7.1.1, 2.7.1.2 | sag:SAG0471 or myl:C3E77_01360 or fmo:C4N19_01680 | -

Genes: sak:SAK_1459, sag:SAG0994, sak:SAK_1089, sag:SAG1200, sagm:BSA_12770, sagm:BSA_12780, sag:SAG0471, myl:C3E77_01360, fmo:C4N19_01680